Galactose metabolism in Ruminococcaceae nov ERR1022336
Subsystem of AGORA2 Ruminococcaceae nov ERR1022336, a genome-scale metabolic model of Ruminococcaceae nov ERR1022336, version 2.01. It holds 4 reactions and 4 genes.

reaction | equation | compartment | EC | gene rule | PMID
LACZ: b-galactosidase | Water + Lactose -> D-Galactose + D-glucose | cytosol | 3.2.1.23 | ERR1022336.contigs.RAST.CDS.2838 | -
GALK: Galactokinase | ATP + D-Galactose -> ADP + D-galactopyranose 1-phosphate + proton | cytosol | 2.7.1.6 | ERR1022336.contigs.RAST.CDS.946 | -
GALT: Galactose-1-Phosphate Uridylyltransferase | D-galactopyranose 1-phosphate + proton + UTP <-> Diphosphate + UDP-D-galactose(2-) | cytosol | 2.7.7.10, 2.7.7.64 | ERR1022336.contigs.RAST.CDS.948 | -
UDPG4E: UDPglucose 4-Epimerase | UDPglucose <-> UDP-D-galactose(2-) | cytosol | 5.1.3.2 | ERR1022336.contigs.RAST.CDS.947 | -

Genes: ERR1022336.contigs.RAST.CDS.946, ERR1022336.contigs.RAST.CDS.948, ERR1022336.contigs.RAST.CDS.2838, ERR1022336.contigs.RAST.CDS.947